One subsystem of AGORA2 Escherichia coli KTE6, a genome-scale metabolic model of Escherichia coli KTE6, version 2.01: 3 reactions and 2 genes.

reaction | equation | compartment | EC | gene rule | PMID
3-oxoadipyl-CoA thiolase | Coenzyme A + 3-Oxoadipyl-CoA → Acetyl-CoA + Succinyl-CoA | cytosol | 2.3.1.174 | - | -
1,2-dihydrodihydroxybenzoate dehydrogenase | cis-1,2-dihydroxycyclohexa-3,5-diene-1-carboxylate + Nicotinamide adenine dinucleotide → Catechol + Carbon dioxide + proton + Nicotinamide adenine dinucleotide - reduced | cytosol | 1.3.1.25 | WP_000347643.1 | -
benzoylformate carboxy-lyase | Benzoylformate + proton ⇌ Benzaldehyde + Carbon dioxide | cytosol | - | WCG_RS0125850 | -

Genes: WP_000347643.1, WCG_RS0125850

Subsystem: Benzoate degradation